A KEGG organism pathway
Organism: Acetobacter pasteurianus IFO 3283-32 (Prokaryotes > Bacteria > Alphaproteobacteria > Acetobacter)
Genes are placed on KEGG's reference pathway by orthology. The organism may not use every step.

Reactions:
- Nitrite => Ammonia. Ammonia + 3 NAD+ + 2 H2O <=> Nitrite + 3 NADH + 3 H+ (R00787, EC 1.7.1.15). Catalysed by nitrite reductase (NADH) large subunit: APA32_42110.
- Ammonia => L-Glutamine. ATP + L-Glutamate + Ammonia <=> ADP + Orthophosphate + L-Glutamine (R00253, EC 6.3.1.2). Catalysed by glutamine synthetase: APA32_06310.
- L-Glutamate <=> Ammonia. L-Glutamate + NADP+ + H2O <=> 2-Oxoglutarate + Ammonia + NADPH + H+ (R00248, EC 1.4.1.13). Catalysed by glutamate synthase (NADPH) large chain: APA32_19810; glutamate synthase (NADPH) small chain: APA32_19820.
- L-Glutamine => L-Glutamate. 2 L-Glutamate + NADP+ <=> L-Glutamine + 2-Oxoglutarate + NADPH + H+ (R00114, EC 1.4.1.13). Catalysed by glutamate synthase (NADPH) large chain: APA32_19810; glutamate synthase (NADPH) small chain: APA32_19820.
- CO2 => HCO3-. HCO3- + H+ <=> CO2 + H2O (R10092, EC 4.2.1.1). Catalysed by carbonic anhydrase: APA32_06410.
- 2-Nitropropane => Nitrite. Ethylnitronate + Oxygen + Reduced FMN <=> Acetaldehyde + Nitrite + FMN + H2O (R00025, EC 1.13.12.16). Catalysed by nitronate monooxygenase: npd (APA32_15140).
- Formamide => Ammonia + Formate. Formamide + H2O <=> Formate + Ammonia (R00524, EC 3.5.1.49). Catalysed by formamidase: APA32_01550.
- Nitrile => Ammonia. Nitrile + 2 H2O <=> Carboxylate + Ammonia (R00540, EC 3.5.5.1). Catalysed by nitrilase: APA32_41660.

Other genes on the map:
- APA32_42150: nitrate transporter [K02575]

Name of this pathway: Nitrogen metabolism - Acetobacter pasteurianus IFO 3283-32
KEGG pathway apz00910
Class: Metabolism > Energy metabolism
